Metabolic pathways - Acinetobacter sp. NCu2D-2 (part 5 of 7)
KEGG pathway aciu01100
Organism: Acinetobacter sp. NCu2D-2 (Prokaryotes > Bacteria > other Gammaproteobacteria > Acinetobacter)
Derived from the reference map by orthology, which does not show that the pathway is active here.

Further reactions:
  Phenylpyruvate <=> L-Phenylalanine. L-Phenylalanine + 2-Oxoglutarate <=> Phenylpyruvate + L-Glutamate (R00694, EC 2.6.1.1, 2.6.1.9). Catalysed by aspartate aminotransferase: A3K93_07870; histidinol-phosphate aminotransferase: A3K93_02275, A3K93_07615.
  Prephenate <=> 3-(4-Hydroxyphenyl)pyruvate. Prephenate + NAD+ <=> 3-(4-Hydroxyphenyl)pyruvate + CO2 + NADH + H+ (R01728, EC 1.3.1.12). Catalysed by cyclohexadieny/prephenate dehydrogenase / 3-phosphoshikimate 1-carboxyvinyltransferase: A3K93_07610.
  Succinate semialdehyde <=> Succinate. Succinate semialdehyde + NAD+ + H2O <=> Succinate + NADH + H+ (R00713, EC 1.2.1.16). Catalysed by succinate-semialdehyde dehydrogenase / glutarate-semialdehyde dehydrogenase: gabD.
  Succinate semialdehyde <=> Succinate. Succinate semialdehyde + NADP+ + H2O <=> Succinate + NADPH + H+ (R00714, EC 1.2.1.16, 1.2.1.79). Catalysed by succinate-semialdehyde dehydrogenase / glutarate-semialdehyde dehydrogenase: gabD.
  L-Arogenate <=> L-Phenylalanine. L-Arogenate <=> L-Phenylalanine + H2O + CO2 (R00691, EC 4.2.1.51). Catalysed by chorismate mutase / prephenate dehydratase: A3K93_07620.
  Benzene <=> Phenol. Benzene + Oxygen + NADH + H+ <=> Phenol + NAD+ + H2O (R10042, EC 1.14.13.244). Catalysed by phenol/toluene 2-monooxygenase (NADH) P4/A4: A3K93_13810.
  Phenol <=> Catechol. Phenol + Oxygen + NADH + H+ <=> Catechol + NAD+ + H2O (R10043, EC 1.14.13.244). Catalysed by phenol/toluene 2-monooxygenase (NADH) P4/A4: A3K93_13810.
  Nitrite <=> Ammonia. Ammonia + 3 NAD+ + 2 H2O <=> Nitrite + 3 NADH + 3 H+ (R00787, EC 1.7.1.15, 1.7.1.4). Catalysed by nitrite reductase (NADH) large subunit: A3K93_14470; nitrite reductase [NAD(P)H] large subunit: A3K93_14475.
  Nitrite <=> Ammonia. Ammonia + 3 NADP+ + 2 H2O <=> Nitrite + 3 NADPH + 3 H+ (R00789, EC 1.7.1.4). Catalysed by nitrite reductase [NAD(P)H] large subunit: A3K93_14475.
  D-Glucose 1-phosphate <=> D-Glucose 6-phosphate (R08639, EC 5.4.2.2). Catalysed by phosphomannomutase / phosphoglucomutase: A3K93_02690.
  Hexadecanoic acid <=> Palmitoyl-CoA. ATP + Hexadecanoic acid + CoA <=> AMP + Palmitoyl-CoA + Diphosphate (R01280, EC 6.2.1.3). Catalysed by long-chain-fatty-acid---CoA ligase: A3K93_11725.
  Ubiquinone + NADH + H+ => Ubiquinol + NAD+. Ubiquinone + NADH + H+ + 4 H+ <=> Ubiquinol + NAD+ + 4 H+ (R11945, EC 7.1.1.2). Catalysed by NADH-quinone oxidoreductase subunit A: A3K93_09300; NADH-quinone oxidoreductase subunit B: A3K93_09295; NADH-quinone oxidoreductase subunit E: A3K93_09285; NADH-quinone oxidoreductase subunit F: A3K93_09280; NADH-quinone oxidoreductase subunit G: A3K93_09275; NADH-quinone oxidoreductase subunit H: A3K93_09270; NADH-quinone oxidoreductase subunit I: A3K93_09265; NADH-quinone oxidoreductase subunit J: A3K93_09260; NADH-quinone oxidoreductase subunit K: A3K93_09255; NADH-quinone oxidoreductase subunit L: A3K93_09250; NADH-quinone oxidoreductase subunit M: A3K93_09245; NADH-quinone oxidoreductase subunit N: A3K93_09240; NADH-quinone oxidoreductase subunit C/D: A3K93_09290.
  D-Ribose 5-phosphate <=> 5-Phospho-alpha-D-ribose 1-diphosphate. ATP + D-Ribose 5-phosphate <=> AMP + 5-Phospho-alpha-D-ribose 1-diphosphate (R01049, EC 2.7.6.1). Catalysed by ribose-phosphate pyrophosphokinase: A3K93_08725.
  2-Oxoadipate <=> Glutaryl-CoA. 2-Oxoadipate + CoA + NAD+ <=> Glutaryl-CoA + CO2 + NADH + H+ (R01933, EC 1.2.1.-). Catalysed by dihydrolipoyl dehydrogenase: A3K93_03515, A3K93_10160; 2-oxoglutarate dehydrogenase E2 component (dihydrolipoamide succinyltransferase): A3K93_03510.
  Malonyl-[acyl-carrier protein] + Hexadecanoyl-[acp] <=> 3-Oxostearoyl-[acp]. Hexadecanoyl-[acp] + Malonyl-[acyl-carrier protein] <=> 3-Oxostearoyl-[acp] + Acyl-carrier protein + CO2 (R07762, EC 2.3.1.41). Catalysed by 3-oxoacyl-[acyl-carrier-protein] synthase I: A3K93_02585.
  3-Oxostearoyl-[acp] <=> (3R)-3-Hydroxyoctadecanoyl-[acyl-carrier protein]. 3-Oxostearoyl-[acp] + NADPH + H+ <=> (3R)-3-Hydroxyoctadecanoyl-[acyl-carrier protein] + NADP+ (R07763, EC 1.1.1.100). Catalysed by 3-oxoacyl-[acyl-carrier protein] reductase: A3K93_02540, A3K93_06890, A3K93_14225.
  (3R)-3-Hydroxyoctadecanoyl-[acyl-carrier protein] <=> (2E)-Octadecenoyl-[acp]. (3R)-3-Hydroxyoctadecanoyl-[acyl-carrier protein] <=> (2E)-Octadecenoyl-[acp] + H2O (R07764, EC 2.3.1.-, 4.2.1.-). Catalysed by 3-hydroxyacyl-[acyl-carrier-protein] dehydratase: A3K93_05290.
  (2E)-Octadecenoyl-[acp] <=> Octadecanoyl-[acyl-carrier protein]. (2E)-Octadecenoyl-[acp] + NADH + H+ <=> Octadecanoyl-[acyl-carrier protein] + NAD+ (R07765, EC 1.3.1.9). Catalysed by enoyl-[acyl-carrier protein] reductase I: A3K93_01720.
  Retinol <=> Retinal. Retinol + NAD+ <=> Retinal + NADH + H+ (R02124, EC 1.1.1.1). Catalysed by alcohol dehydrogenase: A3K93_06865, A3K93_08805; S-(hydroxymethyl)glutathione dehydrogenase / alcohol dehydrogenase: A3K93_06125.
  CoA <=> Acyl-carrier protein. CoA + Apo-[acyl-carrier protein] <=> Adenosine 3',5'-bisphosphate + Acyl-carrier protein (R01625, EC 2.7.8.-). Catalysed by 4'-phosphopantetheinyl transferase: A3K93_01880.
  Pantetheine 4'-phosphate <=> Dephospho-CoA. Dephospho-CoA + H2O <=> Pantetheine 4'-phosphate + AMP (R03036, EC 3.6.1.9). Catalysed by nucleoside triphosphate diphosphatase: A3K93_01890.
  Acetoacetyl-CoA <=> Acetoacetate. Succinyl-CoA + Acetoacetate <=> Succinate + Acetoacetyl-CoA (R00410, EC 2.8.3.5). Catalysed by 3-oxoacid CoA-transferase subunit A: A3K93_13220; 3-oxoacid CoA-transferase subunit B: A3K93_13215.
  (S)-3-Hydroxybutanoyl-CoA <=> (R)-3-Hydroxybutanoyl-CoA (R03276, EC 5.1.2.3). Catalysed by 3-hydroxyacyl-CoA dehydrogenase / enoyl-CoA hydratase / 3-hydroxybutyryl-CoA epimerase: A3K93_09585; 3-hydroxyacyl-CoA dehydrogenase / enoyl-CoA hydratase / 3-hydroxybutyryl-CoA epimerase / enoyl-CoA isomerase: A3K93_00660.
  Propanoyl-CoA <=> Propanoyl phosphate. Propanoyl-CoA + Orthophosphate <=> Propanoyl phosphate + CoA (R00921, EC 2.3.1.8). Catalysed by phosphate acetyltransferase: A3K93_01660.
  Propanoyl-CoA <=> 2-Methylacetoacetyl-CoA. Propanoyl-CoA + Acetyl-CoA <=> CoA + 2-Methylacetoacetyl-CoA (R00927, EC 2.3.1.16). Catalysed by acetyl-CoA acyltransferase: fadA.
  L-Glutamate <=> L-Glutamine. L-Glutamine + H2O <=> L-Glutamate + Ammonia (R00256, EC 3.5.1.2, 6.3.5.5). Catalysed by glutaminase: A3K93_03255; carbamoyl-phosphate synthase large subunit: A3K93_08615; carbamoyl-phosphate synthase small subunit: A3K93_08610.
  L-Glutamate <=> D-Glutamate (R00260, EC 5.1.1.3). Catalysed by glutamate racemase: A3K93_01100.
  2-Oxoglutarate <=> L-Glutamate. 2 L-Glutamate + NADP+ <=> L-Glutamine + 2-Oxoglutarate + NADPH + H+ (R00114, EC 1.4.1.13). Catalysed by glutamate synthase (NADPH) large chain: A3K93_11165; glutamate synthase (NADPH) small chain: A3K93_11160.
  Glyoxylate <=> Glycolate. Glycolate + NADP+ <=> Glyoxylate + NADPH + H+ (R00465, EC 1.1.1.79). Catalysed by glyoxylate/hydroxypyruvate/2-ketogluconate reductase: A3K93_04660.
  (4R)-4-Hydroxy-2-oxoglutarate <=> L-erythro-4-Hydroxyglutamate. L-erythro-4-Hydroxyglutamate + 2-Oxoglutarate <=> (4R)-4-Hydroxy-2-oxoglutarate + L-Glutamate (R05052, EC 2.6.1.1). Catalysed by aspartate aminotransferase: A3K93_07870.
  Hydroxypyruvate <=> 2-Hydroxy-3-oxopropanoate (R01394, EC 5.3.1.22). Catalysed by hydroxypyruvate isomerase: A3K93_10025.
  Acetate <=> Acetyl adenylate. ATP + Acetate <=> Diphosphate + Acetyl adenylate (R00316, EC 6.2.1.1). Catalysed by acetyl-CoA synthetase: A3K93_00265.
  Acetyl adenylate <=> Acetyl-CoA. Acetyl adenylate + CoA <=> AMP + Acetyl-CoA (R00236, EC 6.2.1.1). Catalysed by acetyl-CoA synthetase: A3K93_00265.
  Acetaldehyde <=> Acetate. Acetaldehyde + NADP+ + H2O <=> Acetate + NADPH + H+ (R00711, EC 1.2.1.-). Catalysed by aldehyde dehydrogenase: A3K93_12120.
  Pyruvate <=> Acetyl-CoA. Pyruvate + CoA + NAD+ <=> Acetyl-CoA + CO2 + NADH + H+ (R00209, EC 1.2.1.104). Catalysed by pyruvate dehydrogenase E1 component: A3K93_00165; dihydrolipoyl dehydrogenase: A3K93_03515, A3K93_10160; pyruvate dehydrogenase E2 component (dihydrolipoyllysine-residue acetyltransferase): A3K93_00170.
  Pyruvate <=> L-Cysteine. L-Cysteine + H2O <=> Hydrogen sulfide + Pyruvate + Ammonia (R00782, EC 4.4.1.13). Catalysed by cysteine-S-conjugate beta-lyase: A3K93_10560.
  L-Cystine <=> Thiocysteine. L-Cystine + H2O <=> Pyruvate + Ammonia + Thiocysteine (R02408, EC 4.4.1.13). Catalysed by cysteine-S-conjugate beta-lyase: A3K93_10560.
  L-Cysteate <=> 3-Sulfopyruvate. L-Cysteate + 2-Oxoglutarate <=> 3-Sulfopyruvate + L-Glutamate (R02433, EC 2.6.1.1). Catalysed by aspartate aminotransferase: A3K93_07870.
  D-Alanine <=> D-Alanyl-D-alanine. ATP + 2 D-Alanine <=> ADP + Orthophosphate + D-Alanyl-D-alanine (R01150, EC 6.3.2.4). Catalysed by D-alanine-D-alanine ligase: A3K93_00130.
  Pyruvate <=> Mercaptopyruvate. Mercaptopyruvate + Thioredoxin <=> Hydrogen sulfide + Pyruvate + Thioredoxin disulfide (R03105, EC 2.8.1.2). Catalysed by thiosulfate/3-mercaptopyruvate sulfurtransferase: A3K93_13080.
  D-Cysteine <=> Pyruvate. D-Cysteine + H2O <=> Hydrogen sulfide + Ammonia + Pyruvate (R01874, EC 4.4.1.15). Catalysed by D-cysteine desulfhydrase: A3K93_09190.
  3-Sulfinylpyruvate <=> 3-Sulfino-L-alanine. 3-Sulfino-L-alanine + 2-Oxoglutarate <=> 3-Sulfinylpyruvate + L-Glutamate (R02619, EC 2.6.1.1). Catalysed by aspartate aminotransferase: A3K93_07870.
  L-Cysteine + [Enzyme]-cysteine <=> [Enzyme]-S-sulfanylcysteine. [Enzyme]-cysteine + L-Cysteine <=> [Enzyme]-S-sulfanylcysteine + L-Alanine (R07460, EC 2.8.1.7). Catalysed by cysteine desulfurase: A3K93_05565.
  Mercaptopyruvate <=> L-Cysteine. L-Cysteine + 2-Oxoglutarate <=> Mercaptopyruvate + Glutamate (R00896, EC 2.6.1.1). Catalysed by aspartate aminotransferase: A3K93_07870.
  Oxaloacetate <=> L-Aspartate. L-Aspartate + H2O + Oxygen <=> Oxaloacetate + Ammonia + Hydrogen peroxide (R00357, EC 1.4.3.16). Catalysed by L-aspartate oxidase: A3K93_07940.
  Glyoxylate <=> Glycolate. Glycolate + NAD+ <=> Glyoxylate + NADH + H+ (R00717, EC 1.1.1.29). Catalysed by glycerate dehydrogenase: A3K93_01155.
  2-Oxoglutarate <=> Succinyl-CoA. 2-Oxoglutarate + CoA + NAD+ <=> Succinyl-CoA + CO2 + NADH + H+ (R08549, EC 1.2.1.105). Catalysed by 2-oxoglutarate dehydrogenase E1 component: A3K93_03505; dihydrolipoyl dehydrogenase: A3K93_03515, A3K93_10160; 2-oxoglutarate dehydrogenase E2 component (dihydrolipoamide succinyltransferase): A3K93_03510.
  D-Glutamate <=> D-Glutamine. D-Glutamine + H2O <=> D-Glutamate + Ammonia (R01579, EC 3.5.1.2). Catalysed by glutaminase: A3K93_03255.
  5'-Methylthioadenosine <=> 5'-S-Methyl-5'-thioinosine. 5'-Methylthioadenosine + H2O <=> 5'-S-Methyl-5'-thioinosine + Ammonia (R09660, EC 3.5.4.31). Catalysed by 5-methylthioadenosine/S-adenosylhomocysteine deaminase: A3K93_13690.
  Succinate semialdehyde <=> 2,4-Dihydroxyhept-2-enedioate. Succinate semialdehyde + Pyruvate <=> 2,4-Dihydroxyhept-2-enedioate (R01647, EC 4.1.2.52). Catalysed by 4-hydroxy-2-oxoheptanedioate aldolase: A3K93_02925, A3K93_05440.
  2-Hydroxy-2,4-pentadienoate <=> 2-Hydroxy-6-oxoocta-2,4,7-trienoate. 2-Hydroxy-6-oxoocta-2,4,7-trienoate + H2O <=> 2-Hydroxy-2,4-pentadienoate + Acrylic acid (R05362, EC 3.7.1.9). Catalysed by 2-hydroxymuconate-semialdehyde hydrolase: A3K93_01280.
  2-Methylpropanoyl-CoA <=> 2-Methylprop-2-enoyl-CoA. 2-Methylpropanoyl-CoA + Acceptor <=> 2-Methylprop-2-enoyl-CoA + Reduced acceptor (R02661, EC 1.3.8.7). Catalysed by acyl-CoA dehydrogenase: A3K93_06180, A3K93_06280.
  2-Methylprop-2-enoyl-CoA <=> (S)-3-Hydroxyisobutyryl-CoA. 2-Methylprop-2-enoyl-CoA + H2O <=> (S)-3-Hydroxyisobutyryl-CoA (R04224, EC 4.2.1.17). Catalysed by 3-hydroxyacyl-CoA dehydrogenase / enoyl-CoA hydratase / 3-hydroxybutyryl-CoA epimerase: A3K93_09585; 3-hydroxyacyl-CoA dehydrogenase / enoyl-CoA hydratase / 3-hydroxybutyryl-CoA epimerase / enoyl-CoA isomerase: A3K93_00660.
  (S)-3-Hydroxyisobutyrate <=> (S)-Methylmalonate semialdehyde. (S)-3-Hydroxyisobutyrate + NAD+ <=> (S)-Methylmalonate semialdehyde + NADH + H+ (R05066, EC 1.1.1.31). Catalysed by 3-hydroxyisobutyrate dehydrogenase: A3K93_06420.
  (9Z,12Z,15Z)-Octadecatrienoic acid <=> Phosphatidylcholine. Phosphatidylcholine + H2O <=> 1-Acyl-sn-glycero-3-phosphocholine + (9Z,12Z,15Z)-Octadecatrienoic acid (R07859, EC 3.1.1.4). Catalysed by phospholipase A1/A2: A3K93_05635.
  (9Z,12Z,15Z)-Octadecatrienoic acid <=> Phosphatidylcholine. Phosphatidylcholine + H2O <=> 2-Acyl-sn-glycero-3-phosphocholine + (9Z,12Z,15Z)-Octadecatrienoic acid (R07860, EC 3.1.1.32). Catalysed by phospholipase A1/A2: A3K93_05635.
  D-Phenylalanine <=> Phenylpyruvate. D-Phenylalanine + H2O + Quinone <=> Phenylpyruvate + Ammonia + Hydroquinone (R01374, EC 1.4.5.1). Catalysed by D-amino-acid dehydrogenase: A3K93_02560.
  2-Phenylacetamide <=> Phenylacetic acid. 2-Phenylacetamide + H2O <=> Phenylacetic acid + Ammonia (R02540, EC 3.5.1.4). Catalysed by amidase: A3K93_05750, amiE (A3K93_13165), A3K93_14195.
  Phenylacetic acid <=> Phenylacetaldehyde. Phenylacetaldehyde + NAD+ + H2O <=> Phenylacetic acid + NADH + H+ (R02536, EC 1.2.1.39). Catalysed by phenylacetaldehyde dehydrogenase: A3K93_14290.
  4-Hydroxyphenylacetaldehyde <=> 4-Hydroxyphenylacetate. 4-Hydroxyphenylacetaldehyde + NAD+ + H2O <=> 4-Hydroxyphenylacetate + NADH + H+ (R02695, EC 1.2.1.39). Catalysed by phenylacetaldehyde dehydrogenase: A3K93_14290.
  4-Hydroxyphenylacetate <=> 3,4-Dihydroxyphenylacetate. 4-Hydroxyphenylacetate + Oxygen + NADH + H+ <=> 3,4-Dihydroxyphenylacetate + NAD+ + H2O (R02698, EC 1.14.14.9). Catalysed by 4-hydroxyphenylacetate 3-hydroxylase, reductase component: A3K93_02955, A3K93_14235; 4-hydroxyphenylacetate 3-monooxygenase: A3K93_02950.
  Itaconate <=> Itaconyl-CoA. ATP + Itaconate + CoA <=> ADP + Orthophosphate + Itaconyl-CoA (R02404, EC 6.2.1.5). Catalysed by succinyl-CoA synthetase alpha subunit: A3K93_03525; succinyl-CoA synthetase beta subunit: A3K93_03520.
  D-Ribulose 5-phosphate <=> D-Ribitol 5-phosphate. D-Ribitol 5-phosphate + NADP+ <=> D-Ribulose 5-phosphate + NADPH + H+ (R01525, EC 1.1.1.405). Catalysed by ribitol-5-phosphate 2-dehydrogenase (NADP+) / D-ribitol-5-phosphate cytidylyltransferase: A3K93_11085.
  GTP <=> GMP. GTP + H2O <=> GMP + Diphosphate (R00426, EC 3.6.1.9). Catalysed by nucleoside triphosphate diphosphatase: A3K93_01890.
  GTP <=> Guanosine 3'-diphosphate 5'-triphosphate. ATP + GTP <=> AMP + Guanosine 3'-diphosphate 5'-triphosphate (R00429, EC 2.7.6.5). Catalysed by GTP pyrophosphokinase: A3K93_09990; GTP diphosphokinase / guanosine-3',5'-bis(diphosphate) 3'-diphosphatase: A3K93_10970.
  Guanosine 3'-diphosphate 5'-triphosphate <=> Guanosine 3',5'-bis(diphosphate). Guanosine 3'-diphosphate 5'-triphosphate + H2O <=> Guanosine 3',5'-bis(diphosphate) + Orthophosphate (R03409, EC 3.6.1.11, 3.6.1.40). Catalysed by exopolyphosphatase / guanosine-5'-triphosphate,3'-diphosphate pyrophosphatase: A3K93_09815.
  Guanosine 3',5'-bis(diphosphate) <=> GDP. Guanosine 3',5'-bis(diphosphate) + H2O <=> GDP + Diphosphate (R00336, EC 3.1.7.2). Catalysed by GTP diphosphokinase / guanosine-3',5'-bis(diphosphate) 3'-diphosphatase: A3K93_10970.
  GTP <=> 3',5'-Cyclic GMP. GTP <=> 3',5'-Cyclic GMP + Diphosphate (R00434, EC 4.6.1.1). Catalysed by adenylate cyclase: A3K93_05525.
  Guanine <=> GMP. GMP + Diphosphate <=> Guanine + 5-Phospho-alpha-D-ribose 1-diphosphate (R01229, EC 2.4.2.22, 2.4.2.8). Catalysed by hypoxanthine phosphoribosyltransferase: A3K93_12720; xanthine phosphoribosyltransferase: A3K93_10285.
  Xanthine <=> Xanthosine 5'-phosphate. Xanthosine 5'-phosphate + Diphosphate <=> Xanthine + 5-Phospho-alpha-D-ribose 1-diphosphate (R02142, EC 2.4.2.22, 2.4.2.8). Catalysed by hypoxanthine phosphoribosyltransferase: A3K93_12720; xanthine phosphoribosyltransferase: A3K93_10285.
  Xanthosine 5'-phosphate <=> Xanthosine. Xanthosine 5'-phosphate + H2O <=> Xanthosine + Orthophosphate (R02719, EC 3.1.3.5). Catalysed by 5'/3'-nucleotidase: A3K93_04395.
  Xanthosine <=> Xanthine. Xanthosine + Orthophosphate <=> Xanthine + alpha-D-Ribose 1-phosphate (R02297, EC 2.4.2.1). Catalysed by purine/pyrimidine-nucleoside phosphorylase: A3K93_11450.
  dGTP <=> dGMP. dGTP + H2O <=> dGMP + Diphosphate (R01855, EC 3.6.1.-). Catalysed by XTP/dITP diphosphohydrolase: A3K93_01600.
  dGTP <=> Deoxyguanosine. dGTP + H2O <=> Deoxyguanosine + Triphosphate (R01856, EC 3.1.5.1). Catalysed by dGTPase: A3K93_08110.
  Deoxyguanosine <=> dGMP. dGMP + H2O <=> Deoxyguanosine + Orthophosphate (R01968, EC 3.1.3.5). Catalysed by 5'/3'-nucleotidase: A3K93_04395.
  Dihydrofolate <=> Folate. Dihydrofolate + NAD+ <=> Folate + NADH + H+ (R02235, EC 1.5.1.3). Catalysed by dihydrofolate reductase: A3K93_01560.
  Folate <=> Tetrahydrofolate. Tetrahydrofolate + 2 NAD+ <=> Folate + 2 NADH + 2 H+ (R00937, EC 1.5.1.3). Catalysed by dihydrofolate reductase: A3K93_01560.
  Tetrahydrofolate <=> 10-Formyltetrahydrofolate. 10-Formyltetrahydrofolate + H2O <=> Formate + Tetrahydrofolate (R00944, EC 3.5.1.10). Catalysed by formyltetrahydrofolate deformylase: A3K93_01525, A3K93_14345, A3K93_14360.
  Folinic acid <=> 5,10-Methenyltetrahydrofolate. ATP + Folinic acid + H+ <=> ADP + Orthophosphate + 5,10-Methenyltetrahydrofolate (R02301, EC 6.3.3.2). Catalysed by 5-formyltetrahydrofolate cyclo-ligase: A3K93_03740.
  Tetrahydrofolate <=> 10-Formyltetrahydrofolate. L-Methionyl-tRNA + 10-Formyltetrahydrofolate <=> Tetrahydrofolate + N-Formylmethionyl-tRNA (R03940, EC 2.1.2.9). Catalysed by methionyl-tRNA formyltransferase: A3K93_12520.
  Tetrahydrofolate <=> 5,10-Methenyltetrahydrofolate. 5'-Phosphoribosylglycinamide + 5,10-Methenyltetrahydrofolate + H2O <=> 5'-Phosphoribosyl-N-formylglycinamide + Tetrahydrofolate (R04326, EC 2.1.2.2). Catalysed by phosphoribosylglycinamide formyltransferase 1: A3K93_08225.
  Folate <=> Tetrahydrofolate. Tetrahydrofolate + 2 NADP+ <=> Folate + 2 NADPH + 2 H+ (R00940, EC 1.5.1.3). Catalysed by dihydrofolate reductase: A3K93_01560.
  Dihydrofolate <=> Folate. Dihydrofolate + NADP+ <=> Folate + NADPH + H+ (R02236, EC 1.5.1.3). Catalysed by dihydrofolate reductase: A3K93_01560.
  L-Methionine <=> Methanethiol. O-Acetyl-L-homoserine + Methanethiol <=> L-Methionine + Acetate (R00651, EC 2.5.1.49). Catalysed by O-acetylhomoserine (thiol)-lyase: A3K93_11300.
  Thiosulfate <=> Sulfite. Thiosulfate + Cyanide ion <=> Sulfite + Thiocyanate (R01931, EC 2.8.1.1). Catalysed by thiosulfate/3-mercaptopyruvate sulfurtransferase: A3K93_13080.
  P1,P4-Bis(5'-adenosyl)tetraphosphate <=> ADP. P1,P4-Bis(5'-adenosyl)tetraphosphate + H2O <=> 2 ADP (R00125, EC 3.6.1.41). Catalysed by bis(5'-nucleosyl)-tetraphosphatase (symmetrical): A3K93_09660.
  Adenosine <=> Adenine. Adenosine + Orthophosphate <=> Adenine + alpha-D-Ribose 1-phosphate (R01561, EC 2.4.2.1). Catalysed by purine-nucleoside/S-methyl-5'-thioadenosine phosphorylase / adenosine deaminase: A3K93_08665; purine/pyrimidine-nucleoside phosphorylase: A3K93_11450.
  AMP <=> Adenine. AMP + Diphosphate <=> Adenine + 5-Phospho-alpha-D-ribose 1-diphosphate (R00190, EC 2.4.2.7). Catalysed by adenine phosphoribosyltransferase: A3K93_03410.
  ATP <=> AMP. ATP + H2O <=> AMP + Diphosphate (R00087, EC 3.6.1.9). Catalysed by nucleoside triphosphate diphosphatase: A3K93_01890.
  ATP <=> 3',5'-Cyclic AMP. ATP <=> 3',5'-Cyclic AMP + Diphosphate (R00089, EC 4.6.1.1). Catalysed by adenylate cyclase: A3K93_05525.
  3',5'-Cyclic AMP <=> AMP. 3',5'-Cyclic AMP + H2O <=> AMP (R00191, EC 3.1.4.53). Catalysed by 3',5'-cyclic-AMP phosphodiesterase: A3K93_11525.
  dADP <=> dAMP. ATP + dAMP <=> ADP + dADP (R01547, EC 2.7.4.3). Catalysed by adenylate kinase: A3K93_03690.
  dAMP <=> Deoxyadenosine. dAMP + H2O <=> Deoxyadenosine + Orthophosphate (R02088, EC 3.1.3.5). Catalysed by 5'/3'-nucleotidase: A3K93_04395.
  Dimethyl sulfone <=> Methanesulfonic acid. Dimethyl sulfone + 2 Reduced FMN + 2 Oxygen <=> Methanesulfonic acid + Formaldehyde + 2 FMN + 2 H2O (R10203, EC 1.14.14.35). Catalysed by dimethylsulfone monooxygenase: A3K93_00300.
  Methanesulfonic acid <=> Sulfite. Methanesulfonic acid + Reduced FMN + Oxygen <=> FMN + Sulfite + H2O + Formaldehyde (R10206, EC 1.14.14.34, 1.14.14.5). Catalysed by FMN reductase: A3K93_00305; alkanesulfonate monooxygenase: A3K93_05455, A3K93_12905.
  Cob(I)yrinate a,c diamide <=> Adenosyl cobyrinate a,c diamide. Cob(I)yrinate a,c diamide + ATP <=> Adenosyl cobyrinate a,c diamide + Triphosphate (R05220, EC 2.5.1.17). Catalysed by cob(I)alamin adenosyltransferase: A3K93_02095.
  1-(5'-Phosphoribosyl)-5-amino-4-imidazolecarboxamide <=> 5-Amino-4-imidazolecarboxyamide. 1-(5'-Phosphoribosyl)-5-amino-4-imidazolecarboxamide + Diphosphate <=> 5-Amino-4-imidazolecarboxyamide + 5-Phospho-alpha-D-ribose 1-diphosphate (R04378, EC 2.4.2.7). Catalysed by adenine phosphoribosyltransferase: A3K93_03410.
  Hypoxanthine <=> Adenine. Adenine + H2O <=> Hypoxanthine + Ammonia (R01244, EC 3.5.4.2). Catalysed by adenine deaminase: A3K93_07585.
  IMP <=> Hypoxanthine. IMP + Diphosphate <=> Hypoxanthine + 5-Phospho-alpha-D-ribose 1-diphosphate (R01132, EC 2.4.2.8). Catalysed by hypoxanthine phosphoribosyltransferase: A3K93_12720.
  Dimethylallyl diphosphate <=> tRNA containing 6-isopentenyladenosine. Dimethylallyl diphosphate + tRNA adenine <=> Diphosphate + tRNA containing 6-isopentenyladenosine (R01122, EC 2.5.1.75). Catalysed by tRNA dimethylallyltransferase: A3K93_07165.
  3-Methyl-2-oxobutanoic acid <=> L-Valine. L-Valine + Pyruvate <=> 3-Methyl-2-oxobutanoic acid + L-Alanine (R01215, EC 2.6.1.66). Catalysed by alanine-synthesizing transaminase: A3K93_07415.
  D-Fructose 1-phosphate <=> Glycerone phosphate. D-Fructose 1-phosphate <=> Glycerone phosphate + D-Glyceraldehyde (R02568, EC 4.1.2.13). Catalysed by fructose-bisphosphate aldolase, class II: A3K93_05420.
  CTP <=> CMP. CTP + H2O <=> CMP + Diphosphate (R00515, EC 3.6.1.9, 3.6.1.-). Catalysed by nucleoside triphosphate diphosphatase: A3K93_01890; nucleoside triphosphate pyrophosphatase: A3K93_03080.
  CMP <=> Cytidine. CMP + H2O <=> Cytidine + Orthophosphate (R00511, EC 3.1.3.5). Catalysed by 5'/3'-nucleotidase: A3K93_04395.
  Cytidine <=> Cytosine. Cytidine + Orthophosphate <=> Cytosine + alpha-D-Ribose 1-phosphate (R02296, EC 2.4.2.2). Catalysed by purine/pyrimidine-nucleoside phosphorylase: A3K93_11450.
  CDP <=> CMP. ATP + CMP <=> ADP + CDP (R00512, EC 2.7.4.25). Catalysed by CMP/dCMP kinase: A3K93_07030.
  dCTP <=> dUTP. dCTP + H2O <=> dUTP + Ammonia (R02325, EC 3.5.4.13). Catalysed by dCTP deaminase: dcd (A3K93_09140).
  dUDP <=> dUMP. ATP + dUMP <=> ADP + dUDP (R02098, EC 2.7.4.9). Catalysed by dTMP kinase: A3K93_07960.
  Cadaverine <=> 5-Aminopentanal. Cadaverine + H2O + Oxygen <=> 5-Aminopentanal + Ammonia + Hydrogen peroxide (R06740, EC 1.4.3.21). Catalysed by primary-amine oxidase: tynA (A3K93_13195).
  L-Serine <=> 5,10-Methylenetetrahydromethanopterin. L-Serine + 5,6,7,8-Tetrahydromethanopterin <=> 5,10-Methylenetetrahydromethanopterin + Glycine + H2O (R09099, EC 2.1.2.1). Catalysed by glycine hydroxymethyltransferase: glyA.
  N-Acetyl-D-glucosamine <=> N-Acetyl-alpha-D-glucosamine 1-phosphate. N-Acetyl-D-glucosamine + ATP <=> N-Acetyl-alpha-D-glucosamine 1-phosphate + ADP (R08968, EC 2.7.1.162, 2.7.1.-). Catalysed by N-acetylmuramate 1-kinase: A3K93_07145.
  Chitobiose <=> N-Acetyl-D-glucosamine. Chitobiose + H2O <=> 2 N-Acetyl-D-glucosamine (R00022, EC 3.2.1.52). Catalysed by beta-N-acetylhexosaminidase: A3K93_01685.
  Uroporphyrinogen I <=> Coproporphyrinogen I. Uroporphyrinogen I <=> Coproporphyrinogen I + 4 CO2 (R04972, EC 4.1.1.37). Catalysed by uroporphyrinogen decarboxylase: A3K93_04045.
  Heme <=> Heme O. Heme + H2O + trans,trans-Farnesyl diphosphate <=> Heme O + Diphosphate (R07411, EC 2.5.1.141). Catalysed by heme o synthase: A3K93_06780.
  Hydroxyproline <=> L-1-Pyrroline-3-hydroxy-5-carboxylate. Hydroxyproline + NAD+ <=> L-1-Pyrroline-3-hydroxy-5-carboxylate + NADH + H+ (R03291, EC 1.5.1.2). Catalysed by pyrroline-5-carboxylate reductase: A3K93_09800.
  Hydroxyproline <=> L-1-Pyrroline-3-hydroxy-5-carboxylate. Hydroxyproline + NADP+ <=> L-1-Pyrroline-3-hydroxy-5-carboxylate + NADPH + H+ (R03293, EC 1.5.1.2). Catalysed by pyrroline-5-carboxylate reductase: A3K93_09800.
  alpha-D-Ribose 1-phosphate <=> D-Ribose 5-phosphate (R01057, EC 5.4.2.2). Catalysed by phosphomannomutase / phosphoglucomutase: A3K93_02690.
  UMP <=> UTP. UTP + H2O <=> UMP + Diphosphate (R00662, EC 3.6.1.9, 3.6.1.-). Catalysed by nucleoside triphosphate diphosphatase: A3K93_01890; nucleoside triphosphate pyrophosphatase: A3K93_03080.
  UMP <=> Uridine. UMP + H2O <=> Uridine + Orthophosphate (R00963, EC 3.1.3.5). Catalysed by 5'/3'-nucleotidase: A3K93_04395.
  UMP <=> Uracil. UMP + Diphosphate <=> Uracil + 5-Phospho-alpha-D-ribose 1-diphosphate (R00966, EC 2.4.2.9). Catalysed by uracil phosphoribosyltransferase: A3K93_09235.
  Thiamin diphosphate <=> Thiamin monophosphate. Thiamin diphosphate + H2O <=> Thiamin monophosphate + Orthophosphate (R00615, EC 3.6.1.-). Catalysed by ribosome biogenesis GTPase / thiamine phosphate phosphatase: A3K93_01740.
  Thiamin diphosphate <=> Thiamin triphosphate. Thiamin diphosphate + ADP <=> Thiamin triphosphate + AMP (R11319, EC 2.7.4.3). Catalysed by adenylate kinase: A3K93_03690.
  Inositol 1-phosphate <=> myo-Inositol. Inositol 1-phosphate + H2O <=> myo-Inositol + Orthophosphate (R01185, EC 3.1.3.25). Catalysed by myo-inositol-1(or 4)-monophosphatase: A3K93_10665.
  Menaquinone <=> Menaquinol. Menaquinone + H+ + NADH <=> Menaquinol + NAD+ (R02964, EC 1.6.5.2). Catalysed by NAD(P)H dehydrogenase (quinone): A3K93_08660, A3K93_10300; NAD(P)H dehydrogenase (quinone): A3K93_04250.
  2-Polyprenyl-6-methoxyphenol <=> 2-Polyprenyl-6-methoxy-1,4-benzoquinone. 2-Polyprenyl-6-methoxyphenol + Oxygen <=> 2-Polyprenyl-6-methoxy-1,4-benzoquinone + H2O (R08773, EC 1.14.13.-). Catalysed by 2-octaprenyl-6-methoxyphenol hydroxylase: A3K93_03880.
  2-Polyprenyl-6-methoxy-1,4-benzoquinone <=> 2-Polyprenyl-3-methyl-6-methoxy-1,4-benzoquinone. 2-Polyprenyl-6-methoxy-1,4-benzoquinone + S-Adenosyl-L-methionine <=> 2-Polyprenyl-3-methyl-6-methoxy-1,4-benzoquinone + S-Adenosyl-L-homocysteine (R08774). Catalysed by demethylmenaquinone methyltransferase / 2-methoxy-6-polyprenyl-1,4-benzoquinol methylase: A3K93_00985.
  2-Polyprenyl-3-methyl-6-methoxy-1,4-benzoquinone <=> 2-Polyprenyl-3-methyl-5-hydroxy-6-methoxy-1,4-benzoquinone. 2-Polyprenyl-3-methyl-6-methoxy-1,4-benzoquinone + Reduced acceptor + Oxygen <=> 2-Polyprenyl-3-methyl-5-hydroxy-6-methoxy-1,4-benzoquinone + Acceptor + H2O (R08775, EC 1.14.13.-). Catalysed by 3-demethoxyubiquinol 3-hydroxylase: A3K93_06640.
  Links Ubiquinol and Ubiquinone. 2 Ubiquinol + Oxygen + 4 H+ <=> 2 Ubiquinone + 2 H2O + 4 H+ (R11325, EC 7.1.1.7). Catalysed by cytochrome bd ubiquinol oxidase subunit I: A3K93_06445, A3K93_13550; cytochrome bd ubiquinol oxidase subunit II: A3K93_06450, A3K93_13555.
  Links Ubiquinol and Ubiquinone. 2 Ubiquinol + Oxygen + 8 H+ <=> 2 Ubiquinone + 2 H2O + 8 H+ (R11335, EC 7.1.1.3). Catalysed by cytochrome o ubiquinol oxidase subunit II: A3K93_06760; cytochrome o ubiquinol oxidase subunit I: A3K93_06765.
  meso-2,6-Diaminoheptanedioate <=> UDP-N-acetylmuramoyl-L-alanyl-gamma-D-glutamyl-meso-2,6-diaminopimelate. ATP + UDP-N-acetylmuramoyl-L-alanyl-D-glutamate + meso-2,6-Diaminoheptanedioate <=> ADP + Orthophosphate + UDP-N-acetylmuramoyl-L-alanyl-gamma-D-glutamyl-meso-2,6-diaminopimelate (R02788, EC 6.3.2.13). Catalysed by UDP-N-acetylmuramoyl-L-alanyl-D-glutamate--2,6-diaminopimelate ligase: A3K93_11230.
  UDP-N-acetylmuramoyl-L-alanyl-gamma-D-glutamyl-meso-2,6-diaminopimelate <=> UDP-N-acetylmuramoyl-L-alanyl-D-glutamyl-6-carboxy-L-lysyl-D-alanyl-D-alanine. ATP + UDP-N-acetylmuramoyl-L-alanyl-gamma-D-glutamyl-meso-2,6-diaminopimelate + D-Alanyl-D-alanine <=> ADP + Orthophosphate + UDP-N-acetylmuramoyl-L-alanyl-D-glutamyl-6-carboxy-L-lysyl-D-alanyl-D-alanine (R04617, EC 6.3.2.10). Catalysed by UDP-N-acetylmuramoyl-tripeptide--D-alanyl-D-alanine ligase: A3K93_11225.
  UDP-N-acetylmuramoyl-L-alanyl-D-glutamyl-6-carboxy-L-lysyl-D-alanyl-D-alanine <=> Undecaprenyl-diphospho-N-acetylmuramoyl-L-alanyl-D-glutamyl-meso-2,6-diaminopimeloyl-D-alanyl-D-alanine. UDP-N-acetylmuramoyl-L-alanyl-D-glutamyl-6-carboxy-L-lysyl-D-alanyl-D-alanine + di-trans,poly-cis-Undecaprenyl phosphate <=> UMP + Undecaprenyl-diphospho-N-acetylmuramoyl-L-alanyl-D-glutamyl-meso-2,6-diaminopimeloyl-D-alanyl-D-alanine (R05630, EC 2.7.8.13). Catalysed by phospho-N-acetylmuramoyl-pentapeptide-transferase: A3K93_11220.
  Undecaprenyl-diphospho-N-acetylmuramoyl-L-alanyl-D-glutamyl-meso-2,6-diaminopimeloyl-D-alanyl-D-alanine <=> Undecaprenyl-diphospho-N-acetylmuramoyl-(N-acetylglucosamine)-L-alanyl-D-glutamyl-meso-2,6-diaminopimeloyl-D-alanyl-D-alanine. Undecaprenyl-diphospho-N-acetylmuramoyl-L-alanyl-D-glutamyl-meso-2,6-diaminopimeloyl-D-alanyl-D-alanine + UDP-N-acetyl-alpha-D-glucosamine <=> Undecaprenyl-diphospho-N-acetylmuramoyl-(N-acetylglucosamine)-L-alanyl-D-glutamyl-meso-2,6-diaminopimeloyl-D-alanyl-D-alanine + UDP (R05032, EC 2.4.1.227). Catalysed by UDP-N-acetylglucosamine--N-acetylmuramyl-(pentapeptide) pyrophosphoryl-undecaprenol N-acetylglucosamine transferase: A3K93_00120.
  UDP-glucose <=> D-Glucose 1-phosphate. UDP-glucose + H2O <=> UMP + D-Glucose 1-phosphate (R00287, EC 3.6.1.9). Catalysed by nucleoside triphosphate diphosphatase: A3K93_01890.
  UDP-glucose <=> alpha,alpha'-Trehalose 6-phosphate. UDP-glucose + alpha-D-Glucose 6-phosphate <=> UDP + alpha,alpha'-Trehalose 6-phosphate (R02737, EC 2.4.1.15). Catalysed by trehalose 6-phosphate synthase: A3K93_05915.
  O-Succinyl-L-homoserine <=> L-Homocysteine. O-Succinyl-L-homoserine + Hydrogen sulfide <=> L-Homocysteine + Succinate (R01288, EC 2.5.1.-). Catalysed by O-succinylhomoserine sulfhydrylase: A3K93_06410.
  (Indol-3-yl)acetamide <=> Indole-3-acetate. (Indol-3-yl)acetamide + H2O <=> Indole-3-acetate + Ammonia (R03096, EC 3.5.1.4). Catalysed by amidase: A3K93_05750, amiE, A3K93_14195.
  3-Oxoadipyl-CoA <=> 3-Oxoadipate. Succinyl-CoA + 3-Oxoadipate <=> Succinate + 3-Oxoadipyl-CoA (R02990, EC 2.8.3.6). Catalysed by 3-oxoadipate CoA-transferase, alpha subunit: A3K93_14165; 3-oxoadipate CoA-transferase, beta subunit: A3K93_14160.
  3,4-Dihydroxyphenylacetaldehyde <=> 3,4-Dihydroxyphenylacetate. 3,4-Dihydroxyphenylacetaldehyde + NAD+ + H2O <=> 3,4-Dihydroxyphenylacetate + NADH + H+ (R03300, EC 1.2.1.39). Catalysed by phenylacetaldehyde dehydrogenase: A3K93_14290.
  3-Hydroxyanthranilate <=> Cinnavalininate. 2 3-Hydroxyanthranilate + 4 Oxygen <=> Cinnavalininate + 2 Superoxide + 2 Hydrogen peroxide + 2 H+ (R02670, EC 1.11.1.6). Catalysed by catalase: A3K93_01330, A3K93_13060.
  Nicotinate D-ribonucleotide <=> Nicotinate. Nicotinate D-ribonucleotide + Diphosphate + ADP + Orthophosphate <=> Nicotinate + 5-Phospho-alpha-D-ribose 1-diphosphate + ATP + H2O + H+ (R01724, EC 6.3.4.21). Catalysed by nicotinate phosphoribosyltransferase: A3K93_13075.
